Glycolysis/gluconeogenesis in Enterococcus faecalis B1586
Subsystem of AGORA2 Enterococcus faecalis B1586, a genome-scale metabolic model of Enterococcus faecalis B1586, version 2.01. It holds 30 reactions and 36 genes.

- H2O + Salicin 6-phosphate -> 2-(Hydroxymethyl)phenol + D-Glucose 6-phosphate in the cytosol. 6-phospho-beta-glucosidase (EC 3.2.1.86), encoded by S99_RS17230 or S99_RS05695 or S99_RS10680 or S99_RS16305 or S99_RS10775 or S99_RS15480 or S99_RS10685.
- D-Glucose 6-phosphate <-> beta-D-glucose 6-phosphate in the cytosol. alpha-D-Glucose 6-phosphate ketol-isomerase (EC 5.3.1.9), encoded by S99_RS16330.
- beta-D-glucose 6-phosphate <-> D-Fructose 6-phosphate in the cytosol. beta-D-Glucose 6-phosphate ketol-isomerase (EC 5.3.1.9), encoded by S99_RS16330.
- ATP + D-Fructose 6-phosphate -> ADP + D-Fructose 1,6-bisphosphate + H+ in the cytosol. Phosphofructokinase (EC 2.7.1.11), encoded by 1157345.3.2044_22.peg.
- D-Fructose 1,6-bisphosphate <-> Dihydroxyacetone phosphate + Glyceraldehyde 3-phosphate in the cytosol. Fructose-Bisphosphate Aldolase (EC 4.1.2.13), encoded by 1157345.3.2162_5.peg.
- Dihydroxyacetone phosphate <-> Glyceraldehyde 3-phosphate in the cytosol. Triose-Phosphate Isomerase (EC 5.3.1.1), encoded by 1157345.3.2917_45.peg.
- Glyceraldehyde 3-phosphate + NAD+ + phosphate <-> 3-Phospho-D-glyceroyl phosphate + H+ + NADH in the cytosol. Glyceraldehyde-3-Phosphate Dehydrogenase (EC 1.2.1.12, 1.2.1.59), no gene assigned.
- 3-Phospho-D-glycerate + ATP <-> 3-Phospho-D-glyceroyl phosphate + ADP in the cytosol. Phosphoglycerate Kinase (EC 2.7.2.3), encoded by 1157345.3.2918_30.peg.
- D-Fructose 1,6-bisphosphate + H2O -> D-Fructose 6-phosphate + phosphate in the cytosol. Fructose-Bisphosphatase (EC 3.1.3.11), encoded by 1157345.3.2486_9.peg.
- D-Glucose 6-phosphate <-> D-Fructose 6-phosphate in the cytosol. Glucose-6-Phosphate Isomerase (EC 5.3.1.9), encoded by 1157345.3.2403_27.peg or 1157345.3.2472_27.peg.
- beta D-Glucose 1-phosphate <-> beta-D-glucose 6-phosphate in the cytosol. phosphoglucomutase (EC 5.4.2.2), encoded by S99_RS08670 or S99_RS13995.
- D-Glucose 1-phosphate <-> D-Glucose 6-phosphate in the cytosol. Phosphoglucomutase (EC 5.4.2.2, 5.4.2.5, 5.4.2.8), no gene assigned.
- H2O + Salicin 6-phosphate -> 2-(Hydroxymethyl)phenol + beta-D-glucose 6-phosphate in the cytosol. Salicin 6 phosphate glucohydrolase (EC 3.2.1.86), encoded by S99_RS10685 or S99_RS15480 or S99_RS10775 or S99_RS16305 or S99_RS10680 or S99_RS05695 or S99_RS17230.
- Arbutin 6-phosphate + H2O -> D-Glucose 6-phosphate + Hydroquinone in the cytosol. Arbutin 6-phosphate glucohydrolase (EC 3.2.1.86), encoded by S99_RS05695 or S99_RS17230 or S99_RS10680 or S99_RS16305 or S99_RS10775 or S99_RS10685 or S99_RS15480.
- Arbutin 6-phosphate + H2O -> beta-D-glucose 6-phosphate + Hydroquinone in the cytosol. Arbutin 6-phosphate glucohydrolase (EC 3.2.1.86), encoded by S99_RS16305 or S99_RS10680 or S99_RS10775 or S99_RS05695 or S99_RS17230 or S99_RS10685 or S99_RS15480.
- Acetate + ATP + CoA -> Acetyl-CoA + AMP + Diphosphate in the cytosol. Acetyl Coenzyme A Synthetase (EC 6.2.1.1), no gene assigned.
- S-Acetyldihydrolipoamide + CoA <-> Acetyl-CoA + dihydrolipoamide in the cytosol. pyruvate dehydrogenase (dihydrolipoamide) reversible (EC 2.3.1.12), encoded by S99_RS16030.
- dihydrolipoamide + NAD+ -> H+ + lipoamide + NADH in the cytosol. pyruvate dehydrogenase (dihydrolipoamide dehydrogenase) (EC 1.8.1.4), encoded by S99_RS16035 or S99_RS07480.
- Ethanol + NAD+ <-> Acetaldehyde + H+ + NADH in the cytosol. alcohol dehydrogenase (ethanol) (EC 1.1.1.1, 1.1.1.71), encoded by S99_RS18260 or S99_RS13720 or S99_RS17365.
- 6-Phospho-beta-D-glucosyl-(1,4)-D-glucose + H2O -> D-Glucose 6-phosphate + D-glucose in the cytosol. 6-phospho-beta-glucosidase (EC 3.2.1.86), encoded by S99_RS15480 or S99_RS10685 or S99_RS10680 or S99_RS16305 or S99_RS10775 or S99_RS05695 or S99_RS17230.
- beta D-glucose <-> D-glucose in the cytosol. aldose 1-epimerase (glucose), reversible (EC 5.1.3.3), encoded by S99_RS13990 or S99_RS14625.
- ATP + D-glucose -> ADP + D-Glucose 6-phosphate + H+ in the cytosol. Hexokinase (D-Glucose:ATP) (EC 2.7.1.1, 2.7.1.2), encoded by S99_RS06570.
- D-Glycerate 2-phosphate <-> H2O + Phosphoenolpyruvate in the cytosol. Enolase (EC 4.2.1.11), encoded by 1157345.3.2916_3.peg.
- ADP + H+ + Phosphoenolpyruvate -> ATP + Pyruvate in the cytosol. Pyruvate Kinase (EC 2.7.1.40), encoded by 1157345.3.2045_36.peg.
- L-lactate + NAD+ <-> H+ + NADH + Pyruvate in the cytosol. L-Lactate Dehydrogenase (EC 1.1.1.27), encoded by S99_RS12505 or S99_RS10505.
- ATP + phosphate + Pyruvate -> AMP + H+ + Phosphoenolpyruvate + Diphosphate in the cytosol. Pyruvate,phosphate dikinase. (EC 2.7.9.1), encoded by S99_RS14330.
- ATP + D-Fructose 1-phosphate -> ADP + D-Fructose 1,6-bisphosphate + H+ in the cytosol. fructose-1-phosphate kinase (EC 2.7.1.56), encoded by (S99_RS18170 or S99_RS12765) and (S99_RS12765 or S99_RS12885).
- ATP + beta D-glucose -> ADP + beta-D-glucose 6-phosphate + H+ in the cytosol. ATPD-glucose 6-phosphotransferase (EC 2.7.1.1), encoded by S99_RS06570.
- ATP + D-Tagatose 6-phosphate -> ADP + H+ + D-Tagatose 1,6-biphosphate in the cytosol. Phosphofructokinase (EC 2.7.1.11), encoded by ((S99_RS12885 or S99_RS12765) and (S99_RS12765 or S99_RS18170)) or S99_RS14435.
- D-Glycerate 2-phosphate <-> 3-Phospho-D-glycerate in the cytosol. Phosphoglycerate Mutase (EC 5.4.2.1, 5.4.2.11, 5.4.2.12), encoded by 1157345.3.1224_33.peg.